One subsystem of EcuniculiEC1 (maureencarey/paradigm), a genome-scale metabolic model of an organism or community that the file does not name: 100 reactions and 6 genes.
The model file names no subsystems; reactions are grouped by the subsystem or pathway that their identifiers have in BiGG, VMH, KEGG or MetaCyc, so a group may be only a fragment of its pathway.

1. Alcohol dehydrogenase  glycerol  NADP, EC 1.1.1.2, 1.1.1.372, 1.1.1.72, 1.1.1.21
   D-Glyceraldehyde + H+ + Nicotinamide adenine dinucleotide phosphate - reduced -> Glycerol + Nicotinamide adenine dinucleotide phosphate  (cytoplasm)
   Genes: AEWD_010810-t26_1-p1
   Rhea 23593, 23592; KEGG R01041; MetaNetX MNXR95711

2. Glycerol dehydrogenase  NADP dependent, EC 1.1.1.156
   Glycerol + Nicotinamide adenine dinucleotide phosphate -> Dihydroxyacetone + H+ + Nicotinamide adenine dinucleotide phosphate - reduced  (cytoplasm)
   Genes: AEWD_010810-t26_1-p1
   Rhea 12754, 12753; KEGG R01039; MetaNetX MNXR100327

3. Glycerol-3-phosphate: acyl-coa acyltransferase (16:0), EC 2.3.1.15
   Glycerol 3-phosphate + Palmitoyl-CoA (n-C16:0CoA) -> 1-hexadecanoyl-sn-glycerol 3-phosphate + Coenzyme A  (cytoplasm)
   Genes: AEWD_100210-t26_1-p1
   MetaNetX MNXR99858

4. Acyl-CoA: diacylglycerol acyltransferase (18:0)
   1,2-Diacyl-sn-glycerol (1-hexadecanoyl,2-(11Z)-octadecenoyl, 16:0/18:1(11Z)) + Octadecanoyl-coa -> Coenzyme A + Triacylglycerol (16:0/18:1(11Z)/18:0)  (cytoplasm)
   Genes: AEWD_100200-t26_1-p1
   MetaNetX MNXR95321

5. Triacylglycerol acylhydrolase (16:0/18:1(11Z)/18:0)
   H2O + Triacylglycerol (16:0/18:1(11Z)/18:0) -> 1,2-Diacyl-sn-glycerol (1-hexadecanoyl,2-(11Z)-octadecenoyl, 16:0/18:1(11Z)) + H+ + Octadecanoate (n-C18:0)  (cytoplasm)
   Genes: AEWD_040240-t26_1-p1
   MetaNetX MNXR104666

6. Acyl-CoA: diacylglycerol acyltransferase (18:1(11Z))
   1,2-Diacyl-sn-glycerol (1-hexadecanoyl,2-(11Z)-octadecenoyl, 16:0/18:1(11Z)) + (11Z)-octadecenoyl-coa -> Coenzyme A + Triacylglycerol (16:0/18:1(11Z)/18:1(11Z))  (cytoplasm)
   Genes: AEWD_100200-t26_1-p1
   MetaNetX MNXR95322

7. Triacylglycerol acylhydrolase (16:0/18:1(11Z)/18:1(11Z))
   H2O + Triacylglycerol (16:0/18:1(11Z)/18:1(11Z)) -> 1,2-Diacyl-sn-glycerol (1-hexadecanoyl,2-(11Z)-octadecenoyl, 16:0/18:1(11Z)) + H+ + Octadecenoate (n-C18:1)  (cytoplasm)
   Genes: AEWD_040240-t26_1-p1
   MetaNetX MNXR104667

8. Acyl-CoA: diacylglycerol acyltransferase (18:1(9Z))
   1,2-Diacyl-sn-glycerol (1-hexadecanoyl,2-(11Z)-octadecenoyl, 16:0/18:1(11Z)) + (9Z)-octadecenoyl-coa -> Coenzyme A + Triacylglycerol (16:0/18:1(11Z)/18:1(9Z))  (cytoplasm)
   Genes: AEWD_100200-t26_1-p1
   MetaNetX MNXR95323

9. Triacylglycerol acylhydrolase (16:0/18:1(11Z)/18:1(9Z))
   H2O + Triacylglycerol (16:0/18:1(11Z)/18:1(9Z)) -> 1,2-Diacyl-sn-glycerol (1-hexadecanoyl,2-(11Z)-octadecenoyl, 16:0/18:1(11Z)) + H+ + Octadecenoate (18:1(9Z))  (cytoplasm)
   Genes: AEWD_040240-t26_1-p1
   MetaNetX MNXR104668

10. Acyl-CoA: diacylglycerol acyltransferase (18:3(5Z,9Z,12Z))
   1,2-Diacyl-sn-glycerol (1-hexadecanoyl,2-(11Z)-octadecenoyl, 16:0/18:1(11Z)) + Pinolenyl-coa -> Coenzyme A + Triacylglycerol (16:0/18:1(11Z)/18:3(5Z,9Z,12Z))  (cytoplasm)
   Genes: AEWD_100200-t26_1-p1
   MetaNetX MNXR95324

11. Triacylglycerol acylhydrolase (16:0/18:1(11Z)/18:3(5Z,9Z,12Z))
   H2O + Triacylglycerol (16:0/18:1(11Z)/18:3(5Z,9Z,12Z)) -> 1,2-Diacyl-sn-glycerol (1-hexadecanoyl,2-(11Z)-octadecenoyl, 16:0/18:1(11Z)) + H+ + Pinolenic acid (18:3(5Z,9Z,12Z))  (cytoplasm)
   Genes: AEWD_040240-t26_1-p1
   MetaNetX MNXR104669

12. 1,2-diacyl-sn-glycerol acylhydrolase (16:0/18:1(11Z))
   1,2-Diacyl-sn-glycerol (1-hexadecanoyl,2-(11Z)-octadecenoyl, 16:0/18:1(11Z)) + H2O -> H+ + 1-monoacylglycerol (16:0) + Octadecenoate (n-C18:1)  (cytoplasm)
   Genes: AEWD_040240-t26_1-p1
   MetaNetX MNXR97083

13. Long-chain acyl-CoA synthetase (18:1(11Z))
   ATP + Coenzyme A + Octadecenoate (n-C18:1) -> AMP + (11Z)-octadecenoyl-coa + Diphosphate  (cytoplasm)
   Genes: AEWD_100810-t26_1-p1 or AEWD_100830-t26_1-p1
   MetaNetX MNXR99169

14. Acyl-CoA: diacylglycerol acyltransferase (18:1(11Z))
   1,2-Diacyl-sn-glycerol (1-octadecanoyl,2-(9Z)-octadecenoyl, 18:0/18:1(9Z)) + (11Z)-octadecenoyl-coa -> Coenzyme A + Triacylglycerol (18:0/18:1(9Z)/18:1(11Z))  (cytoplasm)
   Genes: AEWD_100200-t26_1-p1
   MetaNetX MNXR95334

15. Triacylglycerol acylhydrolase (18:0/18:1(9Z)/18:1(11Z))
   H2O + Triacylglycerol (18:0/18:1(9Z)/18:1(11Z)) -> 1,2-Diacyl-sn-glycerol (1-octadecanoyl,2-(9Z)-octadecenoyl, 18:0/18:1(9Z)) + H+ + Octadecenoate (n-C18:1)  (cytoplasm)
   Genes: AEWD_040240-t26_1-p1
   MetaNetX MNXR104679

16. Acyl-CoA: diacylglycerol acyltransferase (18:4(5Z,9Z,12Z,15Z))
   1,2-Diacyl-sn-glycerol (1-octadecanoyl,2-(9Z)-octadecenoyl, 18:0/18:1(9Z)) + Coniferonyl-coa -> Coenzyme A + Triacylglycerol (18:0/18:1(9Z)/18:4(5Z,9Z,12Z,15Z))  (cytoplasm)
   Genes: AEWD_100200-t26_1-p1
   MetaNetX MNXR95337

17. Triacylglycerol acylhydrolase (18:0/18:1(9Z)/18:4(5Z,9Z,12Z,15Z))
   H2O + Triacylglycerol (18:0/18:1(9Z)/18:4(5Z,9Z,12Z,15Z)) -> 1,2-Diacyl-sn-glycerol (1-octadecanoyl,2-(9Z)-octadecenoyl, 18:0/18:1(9Z)) + Coniferonic acid (18:4(5Z,9Z,12Z,15Z))  (cytoplasm)
   Genes: AEWD_040240-t26_1-p1
   MetaNetX MNXR104682

18. 1,2-diacyl-sn-glycerol acylhydrolase (18:0/18:1(9Z))
   1,2-Diacyl-sn-glycerol (1-octadecanoyl,2-(9Z)-octadecenoyl, 18:0/18:1(9Z)) + H2O -> H+ + 1-monoacylglycerol (18:0) + Octadecenoate (18:1(9Z))  (cytoplasm)
   Genes: AEWD_040240-t26_1-p1
   MetaNetX MNXR97085

19. Long-chain acyl-CoA synthetase (18:1(9Z))
   ATP + Coenzyme A + Octadecenoate (18:1(9Z)) -> AMP + (9Z)-octadecenoyl-coa + Diphosphate  (cytoplasm)
   Genes: AEWD_100810-t26_1-p1 or AEWD_100830-t26_1-p1
   MetaNetX MNXR99172

20. Acyl-CoA: diacylglycerol acyltransferase (18:1(9Z))
   1,2-Diacyl-sn-glycerol (1-(11Z)-octadecenoyl,2-(9Z)-octadecenoyl, 18:1(11Z)/18:1(9Z)) + (9Z)-octadecenoyl-coa -> Coenzyme A + Triacylglycerol (18:1(11Z)/18:1(9Z)/18:1(9Z))  (cytoplasm)
   Genes: AEWD_100200-t26_1-p1
   MetaNetX MNXR95347

21. Triacylglycerol acylhydrolase (18:1(11Z)/18:1(9Z)/18:1(9Z))
   H2O + Triacylglycerol (18:1(11Z)/18:1(9Z)/18:1(9Z)) -> 1,2-Diacyl-sn-glycerol (1-(11Z)-octadecenoyl,2-(9Z)-octadecenoyl, 18:1(11Z)/18:1(9Z)) + H+ + Octadecenoate (18:1(9Z))  (cytoplasm)
   Genes: AEWD_040240-t26_1-p1
   MetaNetX MNXR104692

22. Acyl-CoA: diacylglycerol acyltransferase (18:1(11Z))
   1,2-Diacyl-sn-glycerol (1-(11Z)-octadecenoyl,2-(9Z)-octadecenoyl, 18:1(11Z)/18:1(9Z)) + (11Z)-octadecenoyl-coa -> Coenzyme A + Triacylglycerol (18:1(11Z)/18:1(9Z)/18:1(11Z))  (cytoplasm)
   Genes: AEWD_100200-t26_1-p1
   MetaNetX MNXR95346

23. Triacylglycerol acylhydrolase (18:1(11Z)/18:1(9Z)/18:1(11Z))
   H2O + Triacylglycerol (18:1(11Z)/18:1(9Z)/18:1(11Z)) -> 1,2-Diacyl-sn-glycerol (1-(11Z)-octadecenoyl,2-(9Z)-octadecenoyl, 18:1(11Z)/18:1(9Z)) + H+ + Octadecenoate (n-C18:1)  (cytoplasm)
   Genes: AEWD_040240-t26_1-p1
   MetaNetX MNXR104691

24. Acyl-CoA: diacylglycerol acyltransferase (18:4(5Z,9Z,12Z,15Z))
   1,2-Diacyl-sn-glycerol (1-(11Z)-octadecenoyl,2-(9Z)-octadecenoyl, 18:1(11Z)/18:1(9Z)) + Coniferonyl-coa -> Coenzyme A + Triacylglycerol (18:1(11Z)/18:1(9Z)/18:4(5Z,9Z,12Z,15Z))  (cytoplasm)
   Genes: AEWD_100200-t26_1-p1
   MetaNetX MNXR95349

25. Triacylglycerol acylhydrolase (18:1(11Z)/18:1(9Z)/18:4(5Z,9Z,12Z,15Z))
   H2O + Triacylglycerol (18:1(11Z)/18:1(9Z)/18:4(5Z,9Z,12Z,15Z)) -> 1,2-Diacyl-sn-glycerol (1-(11Z)-octadecenoyl,2-(9Z)-octadecenoyl, 18:1(11Z)/18:1(9Z)) + Coniferonic acid (18:4(5Z,9Z,12Z,15Z))  (cytoplasm)
   Genes: AEWD_040240-t26_1-p1
   MetaNetX MNXR104694

26. Acyl-CoA: diacylglycerol acyltransferase (18:3(5Z,9Z,12Z))
   1,2-Diacyl-sn-glycerol (1-(11Z)-octadecenoyl,2-(9Z)-octadecenoyl, 18:1(11Z)/18:1(9Z)) + Pinolenyl-coa -> Coenzyme A + Triacylglycerol (18:1(11Z)/18:1(9Z)/18:3(5Z,9Z,12Z))  (cytoplasm)
   Genes: AEWD_100200-t26_1-p1
   MetaNetX MNXR95348

27. Triacylglycerol acylhydrolase (18:1(11Z)/18:1(9Z)/18:3(5Z,9Z,12Z))
   H2O + Triacylglycerol (18:1(11Z)/18:1(9Z)/18:3(5Z,9Z,12Z)) -> 1,2-Diacyl-sn-glycerol (1-(11Z)-octadecenoyl,2-(9Z)-octadecenoyl, 18:1(11Z)/18:1(9Z)) + H+ + Pinolenic acid (18:3(5Z,9Z,12Z))  (cytoplasm)
   Genes: AEWD_040240-t26_1-p1
   MetaNetX MNXR104693

28. Acyl-CoA: diacylglycerol acyltransferase (16:0)
   1,2-Diacyl-sn-glycerol (1-(11Z)-octadecenoyl,2-(9Z)-octadecenoyl, 18:1(11Z)/18:1(9Z)) + Palmitoyl-CoA (n-C16:0CoA) -> Coenzyme A + Triacylglycerol (18:1(11Z)/18:1(9Z)/16:0)  (cytoplasm)
   Genes: AEWD_100200-t26_1-p1
   MetaNetX MNXR95344

29. Triacylglycerol acylhydrolase (18:1(11Z)/18:1(9Z)/16:0)
   H2O + Triacylglycerol (18:1(11Z)/18:1(9Z)/16:0) -> 1,2-Diacyl-sn-glycerol (1-(11Z)-octadecenoyl,2-(9Z)-octadecenoyl, 18:1(11Z)/18:1(9Z)) + H+ + Hexadecanoate (n-C16:0)  (cytoplasm)
   Genes: AEWD_040240-t26_1-p1
   MetaNetX MNXR104689

30. Acyl-CoA: diacylglycerol acyltransferase (18:0)
   1,2-Diacyl-sn-glycerol (1-(11Z)-octadecenoyl,2-(9Z)-octadecenoyl, 18:1(11Z)/18:1(9Z)) + Octadecanoyl-coa -> Coenzyme A + Triacylglycerol (18:1(11Z)/18:1(9Z)/18:0)  (cytoplasm)
   Genes: AEWD_100200-t26_1-p1
   MetaNetX MNXR95345

31. Triacylglycerol acylhydrolase (18:1(11Z)/18:1(9Z)/18:0)
   H2O + Triacylglycerol (18:1(11Z)/18:1(9Z)/18:0) -> 1,2-Diacyl-sn-glycerol (1-(11Z)-octadecenoyl,2-(9Z)-octadecenoyl, 18:1(11Z)/18:1(9Z)) + H+ + Octadecanoate (n-C18:0)  (cytoplasm)
   Genes: AEWD_040240-t26_1-p1
   MetaNetX MNXR104690

32. 1,2-diacyl-sn-glycerol acylhydrolase (18:1(11Z)/18:1(9Z))
   1,2-Diacyl-sn-glycerol (1-(11Z)-octadecenoyl,2-(9Z)-octadecenoyl, 18:1(11Z)/18:1(9Z)) + H2O -> H+ + 1-monoacylglycerol (18:1(11Z)) + Octadecenoate (18:1(9Z))  (cytoplasm)
   Genes: AEWD_040240-t26_1-p1
   MetaNetX MNXR97087

33. Long-chain acyl-CoA synthetase (18:0)
   ATP + Coenzyme A + Octadecanoate (n-C18:0) -> AMP + Octadecanoyl-coa + Diphosphate  (cytoplasm)
   Genes: AEWD_100810-t26_1-p1 or AEWD_100830-t26_1-p1
   MetaNetX MNXR99165

34. Acyl-CoA: diacylglycerol acyltransferase (18:0)
   1,2-Diacyl-sn-glycerol (1-hexadecanoyl,2-(9Z)-octadecenoyl, 16:0/18:1(9Z)) + Octadecanoyl-coa -> Coenzyme A + Triacylglycerol (16:0/18:1(9Z)/18:0)  (cytoplasm)
   Genes: AEWD_100200-t26_1-p1
   MetaNetX MNXR95327

35. Triacylglycerol acylhydrolase (16:0/18:1(9Z)/18:0)
   H2O + Triacylglycerol (16:0/18:1(9Z)/18:0) -> 1,2-Diacyl-sn-glycerol (1-hexadecanoyl,2-(9Z)-octadecenoyl, 16:0/18:1(9Z)) + H+ + Octadecanoate (n-C18:0)  (cytoplasm)
   Genes: AEWD_040240-t26_1-p1
   MetaNetX MNXR104672

36. Acyl-CoA: diacylglycerol acyltransferase (18:1(11Z))
   1,2-Diacyl-sn-glycerol (1-hexadecanoyl,2-(9Z)-octadecenoyl, 16:0/18:1(9Z)) + (11Z)-octadecenoyl-coa -> Coenzyme A + Triacylglycerol (16:0/18:1(9Z)/18:1(11Z))  (cytoplasm)
   Genes: AEWD_100200-t26_1-p1
   MetaNetX MNXR95328

37. Triacylglycerol acylhydrolase (16:0/18:1(9Z)/18:1(11Z))
   H2O + Triacylglycerol (16:0/18:1(9Z)/18:1(11Z)) -> 1,2-Diacyl-sn-glycerol (1-hexadecanoyl,2-(9Z)-octadecenoyl, 16:0/18:1(9Z)) + H+ + Octadecenoate (n-C18:1)  (cytoplasm)
   Genes: AEWD_040240-t26_1-p1
   MetaNetX MNXR104673

38. Acyl-CoA: diacylglycerol acyltransferase (18:1(9Z))
   1,2-Diacyl-sn-glycerol (1-hexadecanoyl,2-(9Z)-octadecenoyl, 16:0/18:1(9Z)) + (9Z)-octadecenoyl-coa -> Coenzyme A + Triacylglycerol (16:0/18:1(9Z)/18:1(9Z))  (cytoplasm)
   Genes: AEWD_100200-t26_1-p1
   MetaNetX MNXR95329

39. Triacylglycerol acylhydrolase (16:0/18:1(9Z)/18:1(9Z))
   H2O + Triacylglycerol (16:0/18:1(9Z)/18:1(9Z)) -> 1,2-Diacyl-sn-glycerol (1-hexadecanoyl,2-(9Z)-octadecenoyl, 16:0/18:1(9Z)) + H+ + Octadecenoate (18:1(9Z))  (cytoplasm)
   Genes: AEWD_040240-t26_1-p1
   MetaNetX MNXR104674

40. Acyl-CoA: diacylglycerol acyltransferase (18:3(5Z,9Z,12Z))
   1,2-Diacyl-sn-glycerol (1-hexadecanoyl,2-(9Z)-octadecenoyl, 16:0/18:1(9Z)) + Pinolenyl-coa -> Coenzyme A + Triacylglycerol (16:0/18:1(9Z)/18:3(5Z,9Z,12Z))  (cytoplasm)
   Genes: AEWD_100200-t26_1-p1
   MetaNetX MNXR95330

41. Triacylglycerol acylhydrolase (16:0/18:1(9Z)/18:3(5Z,9Z,12Z))
   H2O + Triacylglycerol (16:0/18:1(9Z)/18:3(5Z,9Z,12Z)) -> 1,2-Diacyl-sn-glycerol (1-hexadecanoyl,2-(9Z)-octadecenoyl, 16:0/18:1(9Z)) + H+ + Pinolenic acid (18:3(5Z,9Z,12Z))  (cytoplasm)
   Genes: AEWD_040240-t26_1-p1
   MetaNetX MNXR104675

42. Acyl-CoA: diacylglycerol acyltransferase (18:4(5Z,9Z,12Z,15Z))
   1,2-Diacyl-sn-glycerol (1-hexadecanoyl,2-(9Z)-octadecenoyl, 16:0/18:1(9Z)) + Coniferonyl-coa -> Coenzyme A + Triacylglycerol (16:0/18:1(9Z)/18:4(5Z,9Z,12Z,15Z))  (cytoplasm)
   Genes: AEWD_100200-t26_1-p1
   MetaNetX MNXR95331

43. Triacylglycerol acylhydrolase (16:0/18:1(9Z)/18:4(5Z,9Z,12Z,15Z))
   H2O + Triacylglycerol (16:0/18:1(9Z)/18:4(5Z,9Z,12Z,15Z)) -> 1,2-Diacyl-sn-glycerol (1-hexadecanoyl,2-(9Z)-octadecenoyl, 16:0/18:1(9Z)) + Coniferonic acid (18:4(5Z,9Z,12Z,15Z))  (cytoplasm)
   Genes: AEWD_040240-t26_1-p1
   MetaNetX MNXR104676

44. Acyl-CoA: diacylglycerol acyltransferase (16:0)
   1,2-Diacyl-sn-glycerol (1-hexadecanoyl,2-(9Z)-octadecenoyl, 16:0/18:1(9Z)) + Palmitoyl-CoA (n-C16:0CoA) -> Coenzyme A + Triacylglycerol (16:0/18:1(9Z)/16:0)  (cytoplasm)
   Genes: AEWD_100200-t26_1-p1
   MetaNetX MNXR95326

45. Triacylglycerol acylhydrolase (16:0/18:1(9Z)/16:0)
   H2O + Triacylglycerol (16:0/18:1(9Z)/16:0) -> 1,2-Diacyl-sn-glycerol (1-hexadecanoyl,2-(9Z)-octadecenoyl, 16:0/18:1(9Z)) + H+ + Hexadecanoate (n-C16:0)  (cytoplasm)
   Genes: AEWD_040240-t26_1-p1
   MetaNetX MNXR104671

46. 1,2-diacyl-sn-glycerol acylhydrolase (16:0/18:1(9Z))
   1,2-Diacyl-sn-glycerol (1-hexadecanoyl,2-(9Z)-octadecenoyl, 16:0/18:1(9Z)) + H2O -> H+ + 1-monoacylglycerol (16:0) + Octadecenoate (18:1(9Z))  (cytoplasm)
   Genes: AEWD_040240-t26_1-p1
   MetaNetX MNXR97084

47. Glycerol-3-phosphate: acyl-coa acyltransferase (18:0)
   Glycerol 3-phosphate + Octadecanoyl-coa -> 1-octadecanoyl-sn-glycerol 3-phosphate + Coenzyme A  (cytoplasm)
   Genes: AEWD_100210-t26_1-p1
   MetaNetX MNXR99861

48. Acyl-CoA: diacylglycerol acyltransferase (18:0)
   1,2-Diacyl-sn-glycerol (1,2-di-(9Z)-octadecenoyl, 18:1(9Z)/18:1(9Z)) + Octadecanoyl-coa -> Coenzyme A + Triacylglycerol (18:1(9Z)/18:1(9Z)/18:0)  (cytoplasm)
   Genes: AEWD_100200-t26_1-p1
   MetaNetX MNXR95357

49. Triacylglycerol acylhydrolase (18:1(9Z)/18:1(9Z)/18:0)
   H2O + Triacylglycerol (18:1(9Z)/18:1(9Z)/18:0) -> 1,2-Diacyl-sn-glycerol (1,2-di-(9Z)-octadecenoyl, 18:1(9Z)/18:1(9Z)) + H+ + Octadecanoate (n-C18:0)  (cytoplasm)
   Genes: AEWD_040240-t26_1-p1
   MetaNetX MNXR104702

50. Acyl-CoA: diacylglycerol acyltransferase (18:1(11Z))
   1,2-Diacyl-sn-glycerol (1,2-di-(9Z)-octadecenoyl, 18:1(9Z)/18:1(9Z)) + (11Z)-octadecenoyl-coa -> Coenzyme A + Triacylglycerol (18:1(9Z)/18:1(9Z)/18:1(11Z))  (cytoplasm)
   Genes: AEWD_100200-t26_1-p1
   MetaNetX MNXR95358

51. Triacylglycerol acylhydrolase (18:1(9Z)/18:1(9Z)/18:1(11Z))
   H2O + Triacylglycerol (18:1(9Z)/18:1(9Z)/18:1(11Z)) -> 1,2-Diacyl-sn-glycerol (1,2-di-(9Z)-octadecenoyl, 18:1(9Z)/18:1(9Z)) + H+ + Octadecenoate (n-C18:1)  (cytoplasm)
   Genes: AEWD_040240-t26_1-p1
   MetaNetX MNXR104703

52. Acyl-CoA: diacylglycerol acyltransferase (18:1(9Z))
   1,2-Diacyl-sn-glycerol (1,2-di-(9Z)-octadecenoyl, 18:1(9Z)/18:1(9Z)) + (9Z)-octadecenoyl-coa -> Coenzyme A + Triacylglycerol (18:1(9Z)/18:1(9Z)/18:1(9Z))  (cytoplasm)
   Genes: AEWD_100200-t26_1-p1
   MetaNetX MNXR95359

53. Triacylglycerol acylhydrolase (18:1(9Z)/18:1(9Z)/18:1(9Z))
   H2O + Triacylglycerol (18:1(9Z)/18:1(9Z)/18:1(9Z)) -> 1,2-Diacyl-sn-glycerol (1,2-di-(9Z)-octadecenoyl, 18:1(9Z)/18:1(9Z)) + H+ + Octadecenoate (18:1(9Z))  (cytoplasm)
   Genes: AEWD_040240-t26_1-p1
   MetaNetX MNXR104704

54. Acyl-CoA: diacylglycerol acyltransferase (18:3(5Z,9Z,12Z))
   1,2-Diacyl-sn-glycerol (1,2-di-(9Z)-octadecenoyl, 18:1(9Z)/18:1(9Z)) + Pinolenyl-coa -> Coenzyme A + Triacylglycerol (18:1(9Z)/18:1(9Z)/18:3(5Z,9Z,12Z))  (cytoplasm)
   Genes: AEWD_100200-t26_1-p1
   MetaNetX MNXR95360

55. Triacylglycerol acylhydrolase (18:1(9Z)/18:1(9Z)/18:3(5Z,9Z,12Z))
   H2O + Triacylglycerol (18:1(9Z)/18:1(9Z)/18:3(5Z,9Z,12Z)) -> 1,2-Diacyl-sn-glycerol (1,2-di-(9Z)-octadecenoyl, 18:1(9Z)/18:1(9Z)) + H+ + Pinolenic acid (18:3(5Z,9Z,12Z))  (cytoplasm)
   Genes: AEWD_040240-t26_1-p1
   MetaNetX MNXR104705

56. Acyl-CoA: diacylglycerol acyltransferase (16:0)
   1,2-Diacyl-sn-glycerol (1,2-di-(9Z)-octadecenoyl, 18:1(9Z)/18:1(9Z)) + Palmitoyl-CoA (n-C16:0CoA) -> Coenzyme A + Triacylglycerol (18:1(9Z)/18:1(9Z)/16:0)  (cytoplasm)
   Genes: AEWD_100200-t26_1-p1
   MetaNetX MNXR95356

57. Triacylglycerol acylhydrolase (18:1(9Z)/18:1(9Z)/16:0)
   H2O + Triacylglycerol (18:1(9Z)/18:1(9Z)/16:0) -> 1,2-Diacyl-sn-glycerol (1,2-di-(9Z)-octadecenoyl, 18:1(9Z)/18:1(9Z)) + H+ + Hexadecanoate (n-C16:0)  (cytoplasm)
   Genes: AEWD_040240-t26_1-p1
   MetaNetX MNXR104701

58. Acyl-CoA: diacylglycerol acyltransferase (18:4(5Z,9Z,12Z,15Z))
   1,2-Diacyl-sn-glycerol (1,2-di-(9Z)-octadecenoyl, 18:1(9Z)/18:1(9Z)) + Coniferonyl-coa -> Coenzyme A + Triacylglycerol (18:1(9Z)/18:1(9Z)/18:4(5Z,9Z,12Z,15Z))  (cytoplasm)
   Genes: AEWD_100200-t26_1-p1
   MetaNetX MNXR95361

59. Triacylglycerol acylhydrolase (18:1(9Z)/18:1(9Z)/18:4(5Z,9Z,12Z,15Z))
   H2O + Triacylglycerol (18:1(9Z)/18:1(9Z)/18:4(5Z,9Z,12Z,15Z)) -> 1,2-Diacyl-sn-glycerol (1,2-di-(9Z)-octadecenoyl, 18:1(9Z)/18:1(9Z)) + Coniferonic acid (18:4(5Z,9Z,12Z,15Z))  (cytoplasm)
   Genes: AEWD_040240-t26_1-p1
   MetaNetX MNXR104706

60. 1,2-diacyl-sn-glycerol acylhydrolase (18:1(9Z)/18:1(9Z))
   1,2-Diacyl-sn-glycerol (1,2-di-(9Z)-octadecenoyl, 18:1(9Z)/18:1(9Z)) + H2O -> H+ + 1-monoacylglycerol (18:1(9Z)) + Octadecenoate (18:1(9Z))  (cytoplasm)
   Genes: AEWD_040240-t26_1-p1
   MetaNetX MNXR97089

61. Acyl-CoA: diacylglycerol acyltransferase (18:0)
   1,2-Diacyl-sn-glycerol (1,2-di-(11Z)-octadecenoyl, 18:1(11Z)/18:1(11Z)) + Octadecanoyl-coa -> Coenzyme A + Triacylglycerol (18:1(11Z)/18:1(11Z)/18:0)  (cytoplasm)
   Genes: AEWD_100200-t26_1-p1
   MetaNetX MNXR95339

62. Triacylglycerol acylhydrolase (18:1(11Z)/18:1(11Z)/18:0)
   H2O + Triacylglycerol (18:1(11Z)/18:1(11Z)/18:0) -> 1,2-Diacyl-sn-glycerol (1,2-di-(11Z)-octadecenoyl, 18:1(11Z)/18:1(11Z)) + H+ + Octadecanoate (n-C18:0)  (cytoplasm)
   Genes: AEWD_040240-t26_1-p1
   MetaNetX MNXR104684

63. Acyl-CoA: diacylglycerol acyltransferase (16:0)
   1,2-Diacyl-sn-glycerol (1,2-di-(11Z)-octadecenoyl, 18:1(11Z)/18:1(11Z)) + Palmitoyl-CoA (n-C16:0CoA) -> Coenzyme A + Triacylglycerol (18:1(11Z)/18:1(11Z)/16:0)  (cytoplasm)
   Genes: AEWD_100200-t26_1-p1
   MetaNetX MNXR95338

64. Triacylglycerol acylhydrolase (18:1(11Z)/18:1(11Z)/16:0)
   H2O + Triacylglycerol (18:1(11Z)/18:1(11Z)/16:0) -> 1,2-Diacyl-sn-glycerol (1,2-di-(11Z)-octadecenoyl, 18:1(11Z)/18:1(11Z)) + H+ + Hexadecanoate (n-C16:0)  (cytoplasm)
   Genes: AEWD_040240-t26_1-p1
   MetaNetX MNXR104683

65. 1,2-diacyl-sn-glycerol acylhydrolase (18:1(11Z)/18:1(11Z))
   1,2-Diacyl-sn-glycerol (1,2-di-(11Z)-octadecenoyl, 18:1(11Z)/18:1(11Z)) + H2O -> H+ + 1-monoacylglycerol (18:1(11Z)) + Octadecenoate (n-C18:1)  (cytoplasm)
   Genes: AEWD_040240-t26_1-p1
   MetaNetX MNXR97086

66. Acyl-CoA: diacylglycerol acyltransferase (18:1(9Z))
   1,2-Diacyl-sn-glycerol (1,2-di-(11Z)-octadecenoyl, 18:1(11Z)/18:1(11Z)) + (9Z)-octadecenoyl-coa -> Coenzyme A + Triacylglycerol (18:1(11Z)/18:1(11Z)/18:1(9Z))  (cytoplasm)
   Genes: AEWD_100200-t26_1-p1
   MetaNetX MNXR95341

67. Triacylglycerol acylhydrolase (18:1(11Z)/18:1(11Z)/18:1(9Z))
   H2O + Triacylglycerol (18:1(11Z)/18:1(11Z)/18:1(9Z)) -> 1,2-Diacyl-sn-glycerol (1,2-di-(11Z)-octadecenoyl, 18:1(11Z)/18:1(11Z)) + H+ + Octadecenoate (18:1(9Z))  (cytoplasm)
   Genes: AEWD_040240-t26_1-p1
   MetaNetX MNXR104686

68. Acyl-CoA: diacylglycerol acyltransferase (18:4(5Z,9Z,12Z,15Z))
   1,2-Diacyl-sn-glycerol (1,2-di-(11Z)-octadecenoyl, 18:1(11Z)/18:1(11Z)) + Coniferonyl-coa -> Coenzyme A + Triacylglycerol (18:1(11Z)/18:1(11Z)/18:4(5Z,9Z,12Z,15Z))  (cytoplasm)
   Genes: AEWD_100200-t26_1-p1
   MetaNetX MNXR95343

69. Triacylglycerol acylhydrolase (18:1(11Z)/18:1(11Z)/18:4(5Z,9Z,12Z,15Z))
   H2O + Triacylglycerol (18:1(11Z)/18:1(11Z)/18:4(5Z,9Z,12Z,15Z)) -> 1,2-Diacyl-sn-glycerol (1,2-di-(11Z)-octadecenoyl, 18:1(11Z)/18:1(11Z)) + Coniferonic acid (18:4(5Z,9Z,12Z,15Z))  (cytoplasm)
   Genes: AEWD_040240-t26_1-p1
   MetaNetX MNXR104688

70. Acyl-CoA: diacylglycerol acyltransferase (18:1(11Z))
   1,2-Diacyl-sn-glycerol (1,2-di-(11Z)-octadecenoyl, 18:1(11Z)/18:1(11Z)) + (11Z)-octadecenoyl-coa -> Coenzyme A + Triacylglycerol (18:1(11Z)/18:1(11Z)/18:1(11Z))  (cytoplasm)
   Genes: AEWD_100200-t26_1-p1
   MetaNetX MNXR95340

71. Triacylglycerol acylhydrolase (18:1(11Z)/18:1(11Z)/18:1(11Z))
   H2O + Triacylglycerol (18:1(11Z)/18:1(11Z)/18:1(11Z)) -> 1,2-Diacyl-sn-glycerol (1,2-di-(11Z)-octadecenoyl, 18:1(11Z)/18:1(11Z)) + H+ + Octadecenoate (n-C18:1)  (cytoplasm)
   Genes: AEWD_040240-t26_1-p1
   MetaNetX MNXR104685

72. Acyl-CoA: diacylglycerol acyltransferase (18:3(5Z,9Z,12Z))
   1,2-Diacyl-sn-glycerol (1,2-di-(11Z)-octadecenoyl, 18:1(11Z)/18:1(11Z)) + Pinolenyl-coa -> Coenzyme A + Triacylglycerol (18:1(11Z)/18:1(11Z)/18:3(5Z,9Z,12Z))  (cytoplasm)
   Genes: AEWD_100200-t26_1-p1
   MetaNetX MNXR95342

73. Triacylglycerol acylhydrolase (18:1(11Z)/18:1(11Z)/18:3(5Z,9Z,12Z))
   H2O + Triacylglycerol (18:1(11Z)/18:1(11Z)/18:3(5Z,9Z,12Z)) -> 1,2-Diacyl-sn-glycerol (1,2-di-(11Z)-octadecenoyl, 18:1(11Z)/18:1(11Z)) + H+ + Pinolenic acid (18:3(5Z,9Z,12Z))  (cytoplasm)
   Genes: AEWD_040240-t26_1-p1
   MetaNetX MNXR104687

74. Acyl-CoA: diacylglycerol acyltransferase (18:0)
   1,2-Diacyl-sn-glycerol (1-(9Z)-octadecenoyl,2-(11Z)-octadecenoyl, 18:1(9Z)/18:1(11Z)) + Octadecanoyl-coa -> Coenzyme A + Triacylglycerol (18:1(9Z)/18:1(11Z)/18:0)  (cytoplasm)
   Genes: AEWD_100200-t26_1-p1
   MetaNetX MNXR95351

75. Triacylglycerol acylhydrolase (18:1(9Z)/18:1(11Z)/18:0)
   H2O + Triacylglycerol (18:1(9Z)/18:1(11Z)/18:0) -> 1,2-Diacyl-sn-glycerol (1-(9Z)-octadecenoyl,2-(11Z)-octadecenoyl, 18:1(9Z)/18:1(11Z)) + H+ + Octadecanoate (n-C18:0)  (cytoplasm)
   Genes: AEWD_040240-t26_1-p1
   MetaNetX MNXR104696

76. Acyl-CoA: diacylglycerol acyltransferase (18:4(5Z,9Z,12Z,15Z))
   1,2-Diacyl-sn-glycerol (1-(9Z)-octadecenoyl,2-(11Z)-octadecenoyl, 18:1(9Z)/18:1(11Z)) + Coniferonyl-coa -> Coenzyme A + Triacylglycerol (18:1(9Z)/18:1(11Z)/18:4(5Z,9Z,12Z,15Z))  (cytoplasm)
   Genes: AEWD_100200-t26_1-p1
   MetaNetX MNXR95355

77. Triacylglycerol acylhydrolase (18:1(9Z)/18:1(11Z)/18:4(5Z,9Z,12Z,15Z))
   H2O + Triacylglycerol (18:1(9Z)/18:1(11Z)/18:4(5Z,9Z,12Z,15Z)) -> 1,2-Diacyl-sn-glycerol (1-(9Z)-octadecenoyl,2-(11Z)-octadecenoyl, 18:1(9Z)/18:1(11Z)) + Coniferonic acid (18:4(5Z,9Z,12Z,15Z))  (cytoplasm)
   Genes: AEWD_040240-t26_1-p1
   MetaNetX MNXR104700

78. Acyl-CoA: diacylglycerol acyltransferase (18:1(9Z))
   1,2-Diacyl-sn-glycerol (1-(9Z)-octadecenoyl,2-(11Z)-octadecenoyl, 18:1(9Z)/18:1(11Z)) + (9Z)-octadecenoyl-coa -> Coenzyme A + Triacylglycerol (18:1(9Z)/18:1(11Z)/18:1(9Z))  (cytoplasm)
   Genes: AEWD_100200-t26_1-p1
   MetaNetX MNXR95353

79. Triacylglycerol acylhydrolase (18:1(9Z)/18:1(11Z)/18:1(9Z))
   H2O + Triacylglycerol (18:1(9Z)/18:1(11Z)/18:1(9Z)) -> 1,2-Diacyl-sn-glycerol (1-(9Z)-octadecenoyl,2-(11Z)-octadecenoyl, 18:1(9Z)/18:1(11Z)) + H+ + Octadecenoate (18:1(9Z))  (cytoplasm)
   Genes: AEWD_040240-t26_1-p1
   MetaNetX MNXR104698

80. Acyl-CoA: diacylglycerol acyltransferase (18:3(5Z,9Z,12Z))
   1,2-Diacyl-sn-glycerol (1-(9Z)-octadecenoyl,2-(11Z)-octadecenoyl, 18:1(9Z)/18:1(11Z)) + Pinolenyl-coa -> Coenzyme A + Triacylglycerol (18:1(9Z)/18:1(11Z)/18:3(5Z,9Z,12Z))  (cytoplasm)
   Genes: AEWD_100200-t26_1-p1
   MetaNetX MNXR95354

81. Triacylglycerol acylhydrolase (18:1(9Z)/18:1(11Z)/18:3(5Z,9Z,12Z))
   H2O + Triacylglycerol (18:1(9Z)/18:1(11Z)/18:3(5Z,9Z,12Z)) -> 1,2-Diacyl-sn-glycerol (1-(9Z)-octadecenoyl,2-(11Z)-octadecenoyl, 18:1(9Z)/18:1(11Z)) + H+ + Pinolenic acid (18:3(5Z,9Z,12Z))  (cytoplasm)
   Genes: AEWD_040240-t26_1-p1
   MetaNetX MNXR104699

82. 1,2-diacyl-sn-glycerol acylhydrolase (18:1(9Z)/18:1(11Z))
   1,2-Diacyl-sn-glycerol (1-(9Z)-octadecenoyl,2-(11Z)-octadecenoyl, 18:1(9Z)/18:1(11Z)) + H2O -> H+ + 1-monoacylglycerol (18:1(9Z)) + Octadecenoate (n-C18:1)  (cytoplasm)
   Genes: AEWD_040240-t26_1-p1
   MetaNetX MNXR97088

83. Acyl-CoA: diacylglycerol acyltransferase (16:0)
   1,2-Diacyl-sn-glycerol (1-(9Z)-octadecenoyl,2-(11Z)-octadecenoyl, 18:1(9Z)/18:1(11Z)) + Palmitoyl-CoA (n-C16:0CoA) -> Coenzyme A + Triacylglycerol (18:1(9Z)/18:1(11Z)/16:0)  (cytoplasm)
   Genes: AEWD_100200-t26_1-p1
   MetaNetX MNXR95350

84. Triacylglycerol acylhydrolase (18:1(9Z)/18:1(11Z)/16:0)
   H2O + Triacylglycerol (18:1(9Z)/18:1(11Z)/16:0) -> 1,2-Diacyl-sn-glycerol (1-(9Z)-octadecenoyl,2-(11Z)-octadecenoyl, 18:1(9Z)/18:1(11Z)) + H+ + Hexadecanoate (n-C16:0)  (cytoplasm)
   Genes: AEWD_040240-t26_1-p1
   MetaNetX MNXR104695

85. Acyl-CoA: diacylglycerol acyltransferase (18:1(11Z))
   1,2-Diacyl-sn-glycerol (1-(9Z)-octadecenoyl,2-(11Z)-octadecenoyl, 18:1(9Z)/18:1(11Z)) + (11Z)-octadecenoyl-coa -> Coenzyme A + Triacylglycerol (18:1(9Z)/18:1(11Z)/18:1(11Z))  (cytoplasm)
   Genes: AEWD_100200-t26_1-p1
   MetaNetX MNXR95352

86. Triacylglycerol acylhydrolase (18:1(9Z)/18:1(11Z)/18:1(11Z))
   H2O + Triacylglycerol (18:1(9Z)/18:1(11Z)/18:1(11Z)) -> 1,2-Diacyl-sn-glycerol (1-(9Z)-octadecenoyl,2-(11Z)-octadecenoyl, 18:1(9Z)/18:1(11Z)) + H+ + Octadecenoate (n-C18:1)  (cytoplasm)
   Genes: AEWD_040240-t26_1-p1
   MetaNetX MNXR104697

87. Acyl-CoA: diacylglycerol acyltransferase (18:0)
   1,2-Diacyl-sn-glycerol (1-octadecanoyl,2-(9Z)-octadecenoyl, 18:0/18:1(9Z)) + Octadecanoyl-coa -> Coenzyme A + Triacylglycerol (18:0/18:1(9Z)/18:0)  (cytoplasm)
   Genes: AEWD_100200-t26_1-p1
   MetaNetX MNXR95333

88. Triacylglycerol acylhydrolase (18:0/18:1(9Z)/18:0)
   H2O + Triacylglycerol (18:0/18:1(9Z)/18:0) -> 1,2-Diacyl-sn-glycerol (1-octadecanoyl,2-(9Z)-octadecenoyl, 18:0/18:1(9Z)) + H+ + Octadecanoate (n-C18:0)  (cytoplasm)
   Genes: AEWD_040240-t26_1-p1
   MetaNetX MNXR104678

89. Acyl-CoA: diacylglycerol acyltransferase (16:0)
   1,2-Diacyl-sn-glycerol (1-octadecanoyl,2-(9Z)-octadecenoyl, 18:0/18:1(9Z)) + Palmitoyl-CoA (n-C16:0CoA) -> Coenzyme A + Triacylglycerol (18:0/18:1(9Z)/16:0)  (cytoplasm)
   Genes: AEWD_100200-t26_1-p1
   MetaNetX MNXR95332

90. Triacylglycerol acylhydrolase (18:0/18:1(9Z)/16:0)
   H2O + Triacylglycerol (18:0/18:1(9Z)/16:0) -> 1,2-Diacyl-sn-glycerol (1-octadecanoyl,2-(9Z)-octadecenoyl, 18:0/18:1(9Z)) + H+ + Hexadecanoate (n-C16:0)  (cytoplasm)
   Genes: AEWD_040240-t26_1-p1
   MetaNetX MNXR104677

91. Acyl-CoA: diacylglycerol acyltransferase (18:1(9Z))
   1,2-Diacyl-sn-glycerol (1-octadecanoyl,2-(9Z)-octadecenoyl, 18:0/18:1(9Z)) + (9Z)-octadecenoyl-coa -> Coenzyme A + Triacylglycerol (18:0/18:1(9Z)/18:1(9Z))  (cytoplasm)
   Genes: AEWD_100200-t26_1-p1
   MetaNetX MNXR95335

92. Triacylglycerol acylhydrolase (18:0/18:1(9Z)/18:1(9Z))
   H2O + Triacylglycerol (18:0/18:1(9Z)/18:1(9Z)) -> 1,2-Diacyl-sn-glycerol (1-octadecanoyl,2-(9Z)-octadecenoyl, 18:0/18:1(9Z)) + H+ + Octadecenoate (18:1(9Z))  (cytoplasm)
   Genes: AEWD_040240-t26_1-p1
   MetaNetX MNXR104680

93. Acyl-CoA: diacylglycerol acyltransferase (18:3(5Z,9Z,12Z))
   1,2-Diacyl-sn-glycerol (1-octadecanoyl,2-(9Z)-octadecenoyl, 18:0/18:1(9Z)) + Pinolenyl-coa -> Coenzyme A + Triacylglycerol (18:0/18:1(9Z)/18:3(5Z,9Z,12Z))  (cytoplasm)
   Genes: AEWD_100200-t26_1-p1
   MetaNetX MNXR95336

94. Triacylglycerol acylhydrolase (18:0/18:1(9Z)/18:3(5Z,9Z,12Z))
   H2O + Triacylglycerol (18:0/18:1(9Z)/18:3(5Z,9Z,12Z)) -> 1,2-Diacyl-sn-glycerol (1-octadecanoyl,2-(9Z)-octadecenoyl, 18:0/18:1(9Z)) + H+ + Pinolenic acid (18:3(5Z,9Z,12Z))  (cytoplasm)
   Genes: AEWD_040240-t26_1-p1
   MetaNetX MNXR104681

95. Glycerol-3-phosphate: acyl-coa acyltransferase (18:1(9Z))
   Glycerol 3-phosphate + (9Z)-octadecenoyl-coa -> 1-octadec-9-enoyl-sn-glycerol 3-phosphate + Coenzyme A  (cytoplasm)
   Genes: AEWD_100210-t26_1-p1
   MetaNetX MNXR99863

96. Glycerol-3-phosphate: acyl-coa acyltransferase (18:1(11Z))
   Glycerol 3-phosphate + (11Z)-octadecenoyl-coa -> 1-octadec-11-enoyl-sn-glycerol 3-phosphate + Coenzyme A  (cytoplasm)
   Genes: AEWD_100210-t26_1-p1
   MetaNetX MNXR99865

97. Acyl-CoA: diacylglycerol acyltransferase (18:4(5Z,9Z,12Z,15Z))
   1,2-Diacyl-sn-glycerol (1-hexadecanoyl,2-(11Z)-octadecenoyl, 16:0/18:1(11Z)) + Coniferonyl-coa -> Coenzyme A + Triacylglycerol (16:0/18:1(11Z)/18:4(5Z,9Z,12Z,15Z))  (cytoplasm)
   Genes: AEWD_100200-t26_1-p1
   MetaNetX MNXR95325

98. Triacylglycerol acylhydrolase (16:0/18:1(11Z)/18:4(5Z,9Z,12Z,15Z))
   H2O + Triacylglycerol (16:0/18:1(11Z)/18:4(5Z,9Z,12Z,15Z)) -> 1,2-Diacyl-sn-glycerol (1-hexadecanoyl,2-(11Z)-octadecenoyl, 16:0/18:1(11Z)) + Coniferonic acid (18:4(5Z,9Z,12Z,15Z))  (cytoplasm)
   Genes: AEWD_040240-t26_1-p1
   MetaNetX MNXR104670

99. Acyl-CoA: diacylglycerol acyltransferase (16:0)
   1,2-Diacyl-sn-glycerol (1-hexadecanoyl,2-(11Z)-octadecenoyl, 16:0/18:1(11Z)) + Palmitoyl-CoA (n-C16:0CoA) -> Coenzyme A + Triacylglycerol (16:0/18:1(11Z)/16:0)  (cytoplasm)
   Genes: AEWD_100200-t26_1-p1
   MetaNetX MNXR95320

100. Triacylglycerol acylhydrolase (16:0/18:1(11Z)/16:0)
   H2O + Triacylglycerol (16:0/18:1(11Z)/16:0) -> 1,2-Diacyl-sn-glycerol (1-hexadecanoyl,2-(11Z)-octadecenoyl, 16:0/18:1(11Z)) + H+ + Hexadecanoate (n-C16:0)  (cytoplasm)
   Genes: AEWD_040240-t26_1-p1
   MetaNetX MNXR104665

Subsystem: Glycerolipid metabolism